Fatty acid biosynthesis - Acinetobacter sp. C32I
KEGG pathway accx00061
Organism: Acinetobacter sp. C32I
Genes are placed on KEGG's reference pathway by orthology. The organism may not use every step.
Only part of this genome's gene assignments is listed here.
Class: Metabolism > Lipid metabolism

[Reactions]
Acetyl-CoA <=> Malonyl-CoA. ATP + Acetyl-CoA + HCO3- <=> ADP + Orthophosphate + Malonyl-CoA (R00742, EC 6.4.1.2). Catalysed by acetyl-CoA carboxylase, biotin carboxylase subunit: accC (NDN13_03480); acetyl-CoA carboxylase carboxyl transferase subunit beta: accD (NDN13_17735).
